ethylene glycol biosynthesis (engineered) in an organism or community that the file does not name
Subsystem of Cecum.out.p_ctg.gfa.seq.fa.len.linear.fa.bin.510 (ParkinsonLab/ChickenGIT_modeling), a genome-scale metabolic model of an organism or community that the file does not name. It holds 4 reactions and 2 genes.

- NADP + Ethanol ⇌ H+ + Acetaldehyde + NADPH in the cytosol. Ethanol:NADP+ oxidoreductase (EC 1.1.1.2), encoded by sequence_1_124578_123424 or sequence_1_817688_816453. KEGG R00746; MetaNetX MNXR95726.
- NADP + Glycerol ⇌ H+ + NADPH + D-Glyceraldehyde in the cytosol. Glycerol:NADP+ oxidoreductase (EC 1.1.1.2), encoded by sequence_1_124578_123424 or sequence_1_817688_816453. KEGG R01041; MetaNetX MNXR95711.
- NADP + Tryptophol ⇌ H+ + NADPH + Indoleacetaldehyde in the cytosol. indole-3-ethanol:NADP+ oxidoreductase (EC 1.1.1.2), encoded by sequence_1_124578_123424 or sequence_1_817688_816453. KEGG R02680; MetaNetX MNXR107662.
- NADP + 6-Hydroxyhexanoate ⇌ H+ + NADPH + 6-Oxohexanoate in the cytosol. 6-Hydroxyhexanoate:NADP+ oxidoreductase (EC 1.1.1.2), encoded by sequence_1_124578_123424 or sequence_1_817688_816453. KEGG R05231; MetaNetX MNXR109407.

Genes: sequence_1_124578_123424, sequence_1_817688_816453